zebraGEM2_model (sysbiolux/IDARE-QuickStart): tRNA charging
Organism: an organism or community that the file does not name
32 reactions and 31 genes.
The model file names no subsystems; reactions are grouped by the subsystem or pathway that their identifiers have in BiGG, VMH, KEGG or MetaCyc, so a group may be only a fragment of its pathway.

reaction | equation | compartment | EC | gene rule | PMID
TYRTRS: L-Tyrosine:tRNA(Tyr) ligase (AMP-forming) [cytosol] | ATP + TRNA(Tyr) + L-Tyrosine -> AMP + Diphosphate + L-Tyrosyl-tRNA(Tyr) | cytoplasm | 6.1.1.1 | yars | -
TYRTRSm: L-Tyrosine:tRNA(Tyr) ligase (AMP-forming) [mitochondria] | ATP + TRNA(Tyr) + L-Tyrosine -> AMP + Diphosphate + L-Tyrosyl-tRNA(Tyr) | mitochondrial matrix | 6.1.1.1 | yars2 | -
ALATRS: L-Alanine:tRNA(Ala) ligase (AMP-forming) [cytosol] | L-Alanine + ATP + TRNA(Ala) <-> L-Alanyl-tRNA(Ala) + AMP + Diphosphate | cytoplasm | 6.1.1.7 | aars | -
ARGTRS: L-Arginine:tRNA(Arg) ligase (AMP-forming) [cytosol] | L-Arginine + ATP + TRNA(Arg) <-> AMP + L-Arginyl-tRNA(Arg) + Diphosphate | cytoplasm | 6.1.1.19 | rars | -
ARGTRSm: L-Arginine:tRNA(Arg) ligase (AMP-forming) [mitochondria] | L-Arginine + ATP + TRNA(Arg) <-> AMP + L-Arginyl-tRNA(Arg) + Diphosphate | mitochondrial matrix | 6.1.1.19 | rars2 | -
ASNTRS: L-Asparagine:tRNA(Asn) ligase (AMP-forming) [cytosol] | L-Asparagine + ATP + TRNA(Asn) -> AMP + L-Asparaginyl-tRNA(Asn) + Diphosphate | cytoplasm | 6.1.1.22 | nars | -
ASNTRSm: L-Asparagine:tRNA(Asn) ligase (AMP-forming) [mitochondria] | L-Asparagine + ATP + TRNA(Asn) -> AMP + L-Asparaginyl-tRNA(Asn) + Diphosphate | mitochondrial matrix | 6.1.1.22 | nars2 | -
CYSTRS: L-Cysteine:tRNA(Cys) ligase (AMP-forming) [cytosol] | ATP + L-Cysteine + TRNA(Cys) -> AMP + L-Cysteinyl-tRNA(Cys) + Diphosphate | cytoplasm | 6.1.1.15, 6.1.1.16 | cars | -
GLNTRS: L-Glutamine:tRNA(Gln) ligase (AMP-forming) [cytosol] | ATP + L-Glutamine + TRNA(Gln) -> AMP + L-Glutaminyl-tRNA(Gln) + Diphosphate | cytoplasm | 6.1.1.18 | qars | -
GLYTRS: glycine:tRNA(Gly) ligase (AMP-forming) [cytosol] | ATP + Glycine + TRNA(Gly) -> AMP + Glycyl-tRNA(Gly) + Diphosphate | cytoplasm | 6.1.1.14 | gars | -
HISTRS: L-Histidine:tRNA(His) ligase (AMP-forming) [cytosol] | ATP + L-histidine + TRNA(His) -> AMP + L-Histidyl-tRNA(His) + Diphosphate | cytoplasm | 6.1.1.21 | hars | -
ILETRS: L-Isoleucine:tRNA(Ile) ligase (AMP-forming) [cytosol] | ATP + L-Isoleucine + TRNA(Ile) -> AMP + L-Isoleucyl-tRNA(Ile) + Diphosphate | cytoplasm | 6.1.1.5 | iars | -
ILETRSm: L-Isoleucine:tRNA(Ile) ligase (AMP-forming) [mitochondria] | ATP + L-Isoleucine + TRNA(Ile) -> AMP + L-Isoleucyl-tRNA(Ile) + Diphosphate | mitochondrial matrix | 6.1.1.5 | iars2 | -
LEUTRS: L-Leucine:tRNA(Leu) ligase (AMP-forming) [cytosol] | ATP + L-Leucine + TRNA(Leu) -> AMP + L-Leucyl-tRNA(Leu) + Diphosphate | cytoplasm | 6.1.1.4 | larsb | -
LEUTRSm: L-Leucine:tRNA(Leu) ligase (AMP-forming) [mitochondria] | ATP + L-Leucine + TRNA(Leu) -> AMP + L-Leucyl-tRNA(Leu) + Diphosphate | mitochondrial matrix | 6.1.1.4 | lars2 | -
LYSTRS: L-Lysine:tRNALys ligase (AMP-forming) [cytosol] | ATP + L-Lysine + TRNA(Lys) -> AMP + L-Lysine-tRNA (Lys) + Diphosphate | cytoplasm | 6.1.1.6 | kars | -
LYSTRSm: L-Lysine:tRNALys ligase (AMP-forming) [mitochondria] | ATP + L-Lysine + TRNA(Lys) -> AMP + L-Lysine-tRNA (Lys) + Diphosphate | mitochondrial matrix | 6.1.1.6 | kars | -
METTRS: L-Methionine:tRNAMet ligase (AMP-forming) [cytosol] | ATP + L-Methionine + TRNA(Met) -> AMP + L-Methionyl-tRNA (Met) + Diphosphate | cytoplasm | 6.1.1.10 | mars | -
METTRSm: L-Methionine:tRNAMet ligase (AMP-forming) [mitochondria] | ATP + L-Methionine + TRNA(Met) -> AMP + L-Methionyl-tRNA (Met) + Diphosphate | mitochondrial matrix | 6.1.1.10 | mars2 | -
FMETTRSm: 10-Formyltetrahydrofolate:L-methionyl-tRNA N-formyltransferase [mitochondria] | 10-Formyltetrahydrofolate + L-Methionyl-tRNA (Met) -> N-Formylmethionyl-tRNA + 5,6,7,8-Tetrahydrofolate | mitochondrial matrix | 2.1.2.9 | mtfmt | -
PHETRS: L-Phenylalanine:tRNA(Ala) ligase (AMP-forming) [cytosol] | ATP + L-Phenylalanine + TRNA(Phe) -> AMP + L-Phenylalanyl-tRNA(Phe) + Diphosphate | cytoplasm | 6.1.1.20 | farsb and farsa | -
PHETRSm: L-Phenylalanine:tRNA(Ala) ligase (AMP-forming) [mitochondria] | ATP + L-Phenylalanine + TRNA(Phe) -> AMP + L-Phenylalanyl-tRNA(Phe) + Diphosphate | mitochondrial matrix | 6.1.1.20 | fars2 | -
PROTRS: L-proline:tRNA(Pro) ligase (AMP-forming) [cytosol] | ATP + L-Proline + TRNA(Pro) -> AMP + Diphosphate + L-Prolyl-tRNA(Pro) | cytoplasm | 6.1.1.15 | eprs | -
SERTRS: L-Serine:tRNA(Ser) ligase (AMP-forming) [cytosol] | ATP + L-Serine + TRNA(Ser) -> AMP + Diphosphate + L-Seryl-tRNA(Ser) | cytoplasm | 6.1.1.11 | sars | -
THRTRS: L-Threonine:tRNA(Thr) ligase (AMP-forming) [cytosol] | ATP + L-Threonine + TRNA(Thr) -> AMP + Diphosphate + L-Threonyl-tRNA(Thr) | cytoplasm | 6.1.1.3 | tars | -
TRPTRS: L-Tryptophan -tRNA(Trp) ligase (AMP-forming) [cytosol] | ATP + TRNA(Trp) + L-tryptophan -> AMP + Diphosphate + L-Tryptophanyl-tRNA(Trp) | cytoplasm | 6.1.1.2 | wars | -
TRPTRSm: L-Tryptophan -tRNA(Trp) ligase (AMP-forming) [mitochondria] | ATP + TRNA(Trp) + L-Tryptophan -> AMP + Diphosphate + L-Tryptophanyl-tRNA(Trp) | mitochondrial matrix | 6.1.1.2 | wars2 | -
VALTRS: L-Valine:tRNAVal ligase (AMP-forming) [cytosol] | ATP + TRNA(Val) + L-Valine -> AMP + Diphosphate + L-Valyl-tRNA(Val) | cytoplasm | 6.1.1.9 | vars | -
VALTRSm: L-Valine:tRNAVal ligase (AMP-forming) [mitochondria] | ATP + TRNA(Val) + L-Valine -> AMP + Diphosphate + L-Valyl-tRNA(Val) | mitochondrial matrix | 6.1.1.9 | vars2 | -
ASPTRS: L-Aspartate:tRNA(Asp) ligase (AMP-forming) [cytosol] | L-Aspartate + ATP + TRNA(Asp) -> AMP + L-Aspartyl-tRNA(Asp) + Diphosphate | cytoplasm | 6.1.1.12, 6.1.1.23 | dars | -
ASPTRSm: L-Aspartate:tRNA(Asp) ligase (AMP-forming) [mitochondria] | L-Aspartate + ATP + TRNA(Asp) -> AMP + L-Aspartyl-tRNA(Asp) + Diphosphate | mitochondrial matrix | 6.1.1.12, 6.1.1.23 | dars2 | -
SERTRS2: L-serine:tRNASec ligase (AMP-forming) [cytosol] | ATP + L-Serine + tRNA(Sec) <-> AMP + Diphosphate + L-Seryl-tRNA(Sec) | cytoplasm | 6.1.1.11 | sars | -

Genes: yars, yars2, aars, rars, rars2, nars, nars2, cars, qars, gars, hars, iars, iars2, larsb, lars2, kars, mars, mars2, farsb, farsa, fars2, eprs, sars, tars, wars, wars2, vars, vars2, mtfmt, dars, dars2